Cardiolipin Biosynthesis CL(18:3(6Z,9Z,12Z)/20:1(13Z)/22:1(13Z)/22:1(13Z)) (SMP0082102, PW083118)

Organism: Arabidopsis thaliana
Category: Metabolite Pathway / Metabolic

Description:
Cardiolipin (CL) is an important component of the inner mitochondrial membrane, and it is essential for the optimal function of numerous enzymes that are involved in mitochondrial energy metabolism (Wikipedia). Cardiolipin biosynthesis occurs mainly in the mitochondria. All membrane-localized enzymes are coloured dark green in the image. First, dihydroxyacetone phosphate (or glycerone phosphate) from glycolysis is used by the chloroplastic enzyme glycerol-3-phosphate dehydrogenase [NAD(+)] to synthesize sn-glycerol 3-phosphate. Second, the mitochondrial enzyme glycerol-3-phosphate acyltransferase esterifies an acyl-group to the sn-1 position of sn-glycerol 3-phosphate to form 1-acyl-sn-glycerol 3-phosphate (lysophosphatidic acid or LPA). Third, the enzyme 1-acyl-sn-glycerol-3-phosphate acyltransferase converts LPA into phosphatidic acid (PA or 1,2-diacyl-sn-glycerol 3-phosphate) by esterifying an acyl-group to the sn-2 position of the glycerol backbone. PA is then transferred to the inner mitochondrial membrane to continue cardiolipin synthesis. Fourth, magnesium-dependent phosphatidate cytidylyltransferase catalyzes the conversion of PA into CDP-diacylglycerol. Fifth, CDP-diacylglycerol--glycerol-3-phosphate 3-phosphatidyltransferase synthesizes phosphatidylglycerophosphate (PGP). Sixth, phosphatidylglycerophosphatase and protein-tyrosine phosphatase dephosphorylates PGP to form phosphatidylglycerol (PG). Last, cardiolipin synthase catalyzes the synthesis of cardiolipin by transferring a phosphatidyl group from a second CDP-diacylglycerol to PG. It requires a divalent metal cation cofactor.

Proteins:
Cardiolipin synthase (CMP-forming), mitochondrial (CLS, Q93YW7); Phosphatidate cytidylyltransferase 1 (CDS1, O04928); 1-acyl-sn-glycerol-3-phosphate acyltransferase 3 (LPAT3, Q9SYC8); Putative dual specificity protein phosphatase DSP8 (AT2G35680, Q9ZQP1); glycerol-3-phosphate acyltransferase 1 (GPAT1, Q9SHJ5); CDP-diacylglycerol--glycerol-3-phosphate 3-phosphatidyltransferase 1, chloroplastic (PGP1, O80952); Glycerol-3-phosphate dehydrogenase [NAD(+)] 1, chloroplastic (DHAPRD, Q9SCX9)

Metabolites:
CDP-DG(18:3(6Z,9Z,12Z)/20:1(13Z)); CDP-DG(22:1(13Z)/22:1(13Z)); CL(18:3(6Z,9Z,12Z)/20:1(13Z)/22:1(13Z)/22:1(13Z)); Coenzyme A; Cytidine monophosphate; Cytidine triphosphate; Dihydroxyacetone phosphate; Glycerol 3-phosphate; Hydrogen Ion; LPA(18:3(6Z,9Z,12Z)/0:0); NAD; NADH; PA(18:3(6Z,9Z,12Z)/20:1(13Z)); PG(18:3(6Z,9Z,12Z)/20:1(13Z)); PGP(18:3(6Z,9Z,12Z)/20:1(13Z)); Paullinoyl-CoA; Phosphate; Pyrophosphate; Water; gamma-Linolenoyl-CoA

Reactions:
1. NADH + Dihydroxyacetone phosphate + Hydrogen Ion => NAD + Glycerol 3-phosphate; catalyst: Glycerol-3-phosphate dehydrogenase [NAD(+)], chloroplastic (DHAPRD)
2. gamma-Linolenoyl-CoA + Glycerol 3-phosphate => Coenzyme A + LPA(18:3(6Z,9Z,12Z)/0:0); catalyst: glycerol-3-phosphate acyltransferase 1 (GPAT1)
3. Paullinoyl-CoA + LPA(18:3(6Z,9Z,12Z)/0:0) => Coenzyme A + PA(18:3(6Z,9Z,12Z)/20:1(13Z)); catalyst: 1-acyl-sn-glycerol-3-phosphate acyltransferase 3 (LPAT3)
4. Transport: PA(18:3(6Z,9Z,12Z)/20:1(13Z)) [Mitochondrial Outer Membrane] => PA(18:3(6Z,9Z,12Z)/20:1(13Z)) [Mitochondrial Inner Membrane]
5. Cytidine triphosphate + PA(18:3(6Z,9Z,12Z)/20:1(13Z)) => CDP-DG(18:3(6Z,9Z,12Z)/20:1(13Z)) + Pyrophosphate; catalyst: Phosphatidate cytidylyltransferase 1 (CDS1); EC 2.7.7.41
6. CDP-DG(18:3(6Z,9Z,12Z)/20:1(13Z)) + Glycerol 3-phosphate => Cytidine monophosphate + PGP(18:3(6Z,9Z,12Z)/20:1(13Z)); catalyst: CDP-diacylglycerol--glycerol-3-phosphate 3-phosphatidyltransferase 1, chloroplastic (PGP1); EC 2.7.8.5
7. Water + PGP(18:3(6Z,9Z,12Z)/20:1(13Z)) => PG(18:3(6Z,9Z,12Z)/20:1(13Z)) + Phosphate; catalyst: Putative dual specificity protein phosphatase DSP8 (AT2G35680)
8. CDP-DG(22:1(13Z)/22:1(13Z)) + PG(18:3(6Z,9Z,12Z)/20:1(13Z)) => Cytidine monophosphate + CL(18:3(6Z,9Z,12Z)/20:1(13Z)/22:1(13Z)/22:1(13Z)); catalyst: Cardiolipin synthase (CMP-forming), mitochondrial (CLS)

Linked pathways:
Glycolysis via Dihydroxyacetone phosphate

References:
PMID 22409430, PMID 22303259, PMID 9628582, PMID 27862469, PMID 14593172, PMID 12897259, PMID 11130712, PMID 14993207, PMID 9085581, PMID 12068104, PMID 10617197